Fatty Acid Degradation in an organism or community that the file does not name
Subsystem of 1496.5984.PATRIC.KEGGprot.bhi (csbl/cdifficile_diet_interactions), a genome-scale metabolic model of an organism or community that the file does not name. It holds 8 reactions and 17 genes.
The model file names no subsystems; reactions are grouped by the subsystem or pathway that their identifiers have in BiGG, VMH, KEGG or MetaCyc, so a group may be only a fragment of its pathway.
The model names genes by KEGG entries, such as psyt:DSAG12_01122. These are probably homologs, not this organism's own genes.

reaction | equation | compartment | EC | gene rule | PMID
Butanoyl-CoA:oxygen 2-oxidoreductase | Butyryl-CoA + FAD <=> Crotonyl-CoA + FADH2 | cytosol | 1.3.3.6, 1.3.8.1, 1.3.99.- | psyt:DSAG12_01122 or cdf:CD630_10540 or ctc:CTC_01387 or nth:Nther_1881 or fnu:FN1424 or acac:EYQ97_00785 | -
Probable Enoyl-Coa Hydratase/Isomerase | H2O + Crotonyl-CoA <=> (S)-3-Hydroxybutyryl-CoA | cytosol | 4.2.1.-, 4.2.1.17, 4.2.1.55 | pdc:CDIF630_00919 or cdc:CD196_0934 | -
Lauroyl-CoA:(acceptor) 2,3-oxidoreductase | (2E)-Dodecenoyl-CoA + FADH2 => Lauroyl-CoA + FAD | cytosol | 1.3.3.6, 1.3.99.-, 1.3.99.13 | psyt:DSAG12_01122 | -
Octanoyl-CoA:oxygen 2-oxidoreductase | (2E)-Octenoyl-CoA + FADH2 => Octanoyl-CoA + FAD | cytosol | 1.3.3.6, 1.3.99.-, 1.3.99.13 | psyt:DSAG12_01122 | -
Decanoyl-CoA:(acceptor) 2,3-oxidoreductase | (2E)-Decenoyl-CoA + FADH2 => Decanoyl-CoA + FAD | cytosol | 1.3.3.6, 1.3.99.-, 1.3.99.13 | psyt:DSAG12_01122 | -
Acetyl-Coa C-Acyltransferase, Putative / 3-Ketoacyl-Coa Thiolase, Putative | 2 Acetyl-CoA <=> Acetoacetyl-CoA + CoA | cytosol | 2.3.1.9 | cdf:CD630_10590 or cdf:CD630_26760 or cdf:CD630_29700 | -
primary_alcohol:NAD+ oxidoreductase | 1-Alcohol + NAD <=> RCHO + NADH + H+ | cytosol | 1.1.1.1, 1.1.1.71 | pdc:CDIF630_03291 or phy:AJ81_06075 or pdc:CDIF630_03250 or cdf:CD630_03340 or toc:Toce_0214 | -
Aldehyde:NAD+ oxidoreductase | H2O + NAD + RCHO <=> Fatty acid + NADH + 2 H+ | cytosol | 1.2.1.3, 1.2.1.5 | cdf:CD630_22060 | -